C_beijerinckii_13821 (DriesClose/Validation-PaRMMoSaHN): Rubisco shunt
Organism: an organism or community that the file does not name
24 reactions and 20 genes.

1. 2-phospho-D-glycerate hydro-lyase (phosphoenolpyruvate-forming), EC 4.2.1.11
   2-Phospho-D-glycerate <-> H2O + Phosphoenolpyruvate  (cytosol)
   Genes: EGBHEG_25955

2. ATP:pyruvate 2-O-phosphotransferase, EC 2.7.1.40
   H+ + ADP + Phosphoenolpyruvate -> Pyruvate + ATP  (cytosol)
   Genes: EGBHEG_06850 or EGBHEG_25260

3. GTP:pyruvate 2-O-phosphotransferase, EC 2.7.1.40
   H+ + Phosphoenolpyruvate + GDP -> Pyruvate + GTP  (cytosol)
   Genes: EGBHEG_06850 or EGBHEG_25260

4. CTP:pyruvate 2-O-phosphotransferase, EC 2.7.1.40
   H+ + Phosphoenolpyruvate + CDP -> Pyruvate + CTP  (cytosol)
   Genes: EGBHEG_06850 or EGBHEG_25260

5. UTP:pyruvate 2-O-phosphotransferase, EC 2.7.1.40
   H+ + UDP + Phosphoenolpyruvate -> Pyruvate + UTP  (cytosol)
   Genes: EGBHEG_06850 or EGBHEG_25260

6. ITP:pyruvate 2-O-phosphotransferase, EC 2.7.1.40
   H+ + Phosphoenolpyruvate + IDP -> Pyruvate + ITP  (cytosol)
   Genes: EGBHEG_06850 or EGBHEG_25260

7. dATP:pyruvate 2-O-phosphotransferase, EC 2.7.1.40
   H+ + Phosphoenolpyruvate + dADP -> Pyruvate + dATP  (cytosol)
   Genes: EGBHEG_06850 or EGBHEG_25260

8. dGTP:pyruvate 2-O-phosphotransferase, EC 2.7.1.40
   H+ + Phosphoenolpyruvate + dGDP -> Pyruvate + dGTP  (cytosol)
   Genes: EGBHEG_06850 or EGBHEG_25260

9. NTP:pyruvate O2-phosphotransferase, EC 2.7.1.40
   H+ + Phosphoenolpyruvate + NDP -> Pyruvate + NTP  (cytosol)
   Genes: EGBHEG_06850 or EGBHEG_25260

10. 2-Phospho-D-glycerate 2,3-phosphomutase, EC 5.4.2.12
   2-Phospho-D-glycerate <-> 3-Phosphoglycerate  (cytosol)
   Genes: EGBHEG_00010 or EGBHEG_25945

11. 3-Phospho-D-erythronate hydro-lyase, EC 4.2.1.11
   3-Phospho-D-erythronate <-> H2O + Phosphoenol-4-deoxy-3-tetrulosonate  (cytosol)
   Genes: EGBHEG_25955

12. D-ribose-5-phosphate aldose-ketose-isomerase, EC 5.3.1.6
   ribose-5-phosphate <-> D-Ribulose5-phosphate  (cytosol)
   Genes: EGBHEG_03010

13. D-Ribulose-5-phosphate 3-epimerase, EC 5.1.3.1
   D-Ribulose5-phosphate <-> D-Xylulose5-phosphate  (cytosol)
   Genes: EGBHEG_07920 or EGBHEG_09675 or EGBHEG_19430 or EGBHEG_25675

14. D-Fructose 6-phosphate:D-glyceraldehyde-3-phosphate glycolaldehyde transferase, EC 2.2.1.1
   D-fructose-6-phosphate + Glyceraldehyde3-phosphate <-> D-Xylulose5-phosphate + D-Erythrose4-phosphate  (cytosol)
   Genes: EGBHEG_03105 or EGBHEG_07880 or EGBHEG_07930 or EGBHEG_09055

15. Sedoheptulose-7-phosphate:D-glyceraldehyde-3-phosphate glycolaldehyde transferase, EC 2.2.1.1
   Glyceraldehyde3-phosphate + Sedoheptulose7-phosphate <-> ribose-5-phosphate + D-Xylulose5-phosphate  (cytosol)
   Genes: EGBHEG_03105 or EGBHEG_07880 or EGBHEG_07930 or EGBHEG_09055

16. sedoheptulose-7-phosphate:D-glyceraldehyde-3-phosphate glycolaldehydetransferase, EC 2.2.1.1
   ribose-5-phosphate + Aminofructose 6-phosphate <-> Sedoheptulose7-phosphate + Iminoerythrose 4-phosphate  (cytosol)
   Genes: EGBHEG_03105 or EGBHEG_07880 or EGBHEG_07930 or EGBHEG_09055

17. sedoheptulose-7-phosphate:D-glyceraldehyde-3-phosphate glyceronetransferase, EC 2.2.1.2
   Glyceraldehyde3-phosphate + Sedoheptulose7-phosphate <-> D-fructose-6-phosphate + D-Erythrose4-phosphate  (cytosol)
   Genes: EGBHEG_03100 or EGBHEG_07875 or EGBHEG_07925 or EGBHEG_09050 or EGBHEG_09670 or EGBHEG_23385

18. beta-D-Fructose 6-phosphate:D-glyceraldehyde-3-phosphate glycolaldehyde transferase, EC 2.2.1.1
   Glyceraldehyde3-phosphate + 6-O-phosphonato-beta-D-fructofuranose <-> D-Xylulose5-phosphate + D-Erythrose4-phosphate  (cytosol)
   Genes: EGBHEG_03105 or EGBHEG_07880 or EGBHEG_07930 or EGBHEG_09055

19. D-xylulose-5-phosphate:thiamin diphosphate glycolaldehydetransferase, EC 2.2.1.1
   TPP + D-Xylulose5-phosphate <-> Glyceraldehyde3-phosphate + 2-(1,2-Dihydroxyethyl)-TPP  (cytosol)
   Genes: EGBHEG_03105 or EGBHEG_07880 or EGBHEG_07930 or EGBHEG_09055

20. Sedoheptulose-7-phosphate:D-glyceraldehyde-3-phosphate glycolaldehyde transferase, EC 2.2.1.1
   Glyceraldehyde3-phosphate + Sedoheptulose7-phosphate <-> D-Xylulose5-phosphate + alpha-D-Ribose 5-phosphate  (cytosol)
   Genes: EGBHEG_03105 or EGBHEG_07880 or EGBHEG_07930 or EGBHEG_09055

21. D-ribose-5-phosphate aldose-ketose-isomerase, EC 5.3.1.6
   alpha-D-Ribose 5-phosphate <-> D-Ribulose5-phosphate  (cytosol)
   Genes: EGBHEG_03010

22. sedoheptulose-7-phosphate:D-glyceraldehyde-3-phosphate glycolaldehydetransferase, EC 2.2.1.1
   Aminofructose 6-phosphate + alpha-D-Ribose 5-phosphate <-> Sedoheptulose7-phosphate + Iminoerythrose 4-phosphate  (cytosol)
   Genes: EGBHEG_03105 or EGBHEG_07880 or EGBHEG_07930 or EGBHEG_09055

23. D-Sedoheptulose-7-phosphate:thiamin diphosphate glycolaldehydetransferase, EC 2.2.1.1
   TPP + Sedoheptulose7-phosphate <-> ribose-5-phosphate + 2-(1,2-Dihydroxyethyl)-TPP  (cytosol)
   Genes: EGBHEG_03105 or EGBHEG_07880 or EGBHEG_07930 or EGBHEG_09055

24. D-Sedoheptulose-7-phosphate:thiamin diphosphate glycolaldehydetransferase, EC 2.2.1.1
   TPP + Sedoheptulose7-phosphate <-> 2-(1,2-Dihydroxyethyl)-TPP + alpha-D-Ribose 5-phosphate  (cytosol)
   Genes: EGBHEG_03105 or EGBHEG_07880 or EGBHEG_07930 or EGBHEG_09055

Genes: EGBHEG_06850, EGBHEG_25260, EGBHEG_25955, EGBHEG_03010, EGBHEG_03105, EGBHEG_07880, EGBHEG_07930, EGBHEG_09055, EGBHEG_00010, EGBHEG_25945, EGBHEG_07920, EGBHEG_09675, EGBHEG_19430, EGBHEG_25675, EGBHEG_03100, EGBHEG_07875, EGBHEG_07925, EGBHEG_09050, EGBHEG_09670, EGBHEG_23385